One subsystem of AGORA2 Escherichia coli O26 H11 str CVM10224, a genome-scale metabolic model of Escherichia coli O26 H11 str CVM10224, version 2.01: 11 reactions and 15 genes.

- D-Glutamate ⇌ L-glutamate in the cytosol. glutamate racemase (EC 5.1.1.3), encoded by 1165953.3.4477.peg.
- 4-Aminobutanoate + 2-Oxoglutarate ⇌ L-glutamate + Succinic semialdehyde in the cytosol. 4-aminobutyrate transaminase (EC 2.6.1.19), encoded by BC18_RS24625 or BC18_RS22525.
- 2-Oxoglutarate + L-alanine ⇌ L-glutamate + Pyruvate in the cytosol. L-Alanine Transaminase (EC 2.6.1.2), encoded by 1165953.3.489.peg.
- ATP + L-glutamate + Ammonium → ADP + L-glutamine + H+ + phosphate in the cytosol. Glutamine Synthetase (EC 6.3.1.2), encoded by 1165953.3.3802_18.peg.
- L-glutamine + H2O → L-glutamate + Ammonium in the cytosol. glutaminase (EC 1.4.1.13, 1.4.7.1, 3.5.1.2, 3.5.1.38, 4.3.3.6, 6.3.4.2, 6.3.5.2, 6.3.5.4, 6.3.5.5), encoded by 1165953.3.2842.peg or 1165953.3.4045.peg.
- L-glutamate + H+ → 4-Aminobutanoate + CO2 in the cytosol. Glutamate Decarboxylase (EC 4.1.1.15), encoded by BC18_RS16785.
- L-glutamate + H2O + NADP+ ⇌ 2-Oxoglutarate + H+ + NADPH + Ammonium in the cytosol. glutamate dehydrogenase (NADP) (EC 1.4.1.4), encoded by 1165953.3.5023_8.peg.
- 2 L-glutamate + NADP+ ⇌ 2-Oxoglutarate + L-glutamine + H+ + NADPH in the cytosol. L-Glutamate:NADP+ oxidoreductase (transaminating) (EC 1.4.1.13), encoded by (BC18_RS06540 or BC18_RS00910) and BC18_RS00915.
- 2-Oxoglutarate + L-glutamine + H+ + NADH → 2 L-glutamate + NAD+ in the cytosol. glutamate synthase (NADH2) (EC 1.4.1.13), encoded by 1165953.3.5214_1.peg or 1165953.3.5215_2.peg.
- 1-Pyrroline-5-carboxylate + 2 H2O + NAD+ → L-glutamate + H+ + NADH in the cytosol. 1-pyrroline-5-carboxylate dehydrogenase (EC 1.5.1.12), encoded by BC18_RS06135.
- L-Glutamate 5-semialdehyde + H2O + NAD+ → L-glutamate + 2 H+ + NADH in the cytosol. 1-pyrroline-5-carboxylate dehydrogenase (EC 1.5.1.12), encoded by BC18_RS06135.

Genes: BC18_RS24625, BC18_RS22525, 1165953.3.489.peg, 1165953.3.3802_18.peg, BC18_RS16785, 1165953.3.5023_8.peg, 1165953.3.2842.peg, 1165953.3.4045.peg, BC18_RS06540, BC18_RS00910, BC18_RS00915, 1165953.3.4477.peg, 1165953.3.5214_1.peg, 1165953.3.5215_2.peg, BC18_RS06135

Subsystem: Glutamate metabolism